One subsystem of Generated by homology with MetaCyc database (JunGeng/Microbiota-D3), a genome-scale metabolic model of Streptococcus mutans UA159: 4 reactions and 4 genes.

- 2-phospho-D-glycerate <=> phosphoenolpyruvate + H2O in the system. enolase;phosphoglycerate enolase;phosphopyruvate hydratase (EC 4.2.1.11), encoded by NP_721624.1. Rhea 10167; KEGG R00658.
- ADP + phosphoenolpyruvate + H+ => ATP + pyruvate in the system. pyruvate kinase (EC 2.7.1.40), encoded by NP_721573.1. Rhea 18157; KEGG R00200.
- coenzyme A + NAD+ + pyruvate => acetyl-CoA + CO2 + NADH in the system. pyruvate dehydrogenase, encoded by NP_720601.1. Rhea 28042; KEGG R00209.
- ATP + 3-phospho-D-glycerate <=> ADP + 3-phospho-D-glyceroyl-phosphate in the system. phosphoglycerate kinase;3-phosphoglycerate kinase (EC 2.7.2.3), encoded by NP_720813.1. Rhea 14804; KEGG R01512.

Genes: NP_721624.1, NP_720601.1, NP_720813.1, NP_721573.1

Subsystem: 1-butanol autotrophic biosynthesis (engineered)